# Cardiolipin Biosynthesis CL(16:0/16:0/20:4(5Z,8Z,11Z,14Z)/20:4(5Z,8Z,11Z,14Z)) (SMP0098305, PW099328)

Organism: Drosophila melanogaster
Category: Metabolite Pathway / Metabolic

## Description
Cardiolipin (CL) is an important component of the inner mitochondrial membrane where it constitutes about 20% of the total lipid composition. It is essential for the optimal function of numerous enzymes that are involved in mitochondrial energy metabolism (Wikipedia). Cardiolipin biosynthesis occurs mainly in the mitochondria, but there also exists an alternative synthesis route for CDP-diacylglycerol that takes place in the endoplasmic reticulum. This second route may supplement this pathway. All membrane-localized enzymes are coloured dark green in the image. First, dihydroxyacetone phosphate (or glycerone phosphate) from glycolysis is used by the cytosolic enzyme glycerol-3-phosphate dehydrogenase [NAD(+)] to synthesize sn-glycerol 3-phosphate. Second, the mitochondrial outer membrane enzyme glycerol-3-phosphate acyltransferase esterifies an acyl-group to the sn-1 position of sn-glycerol 3-phosphate to form 1-acyl-sn-glycerol 3-phosphate (lysophosphatidic acid or LPA). Third, the enzyme 1-acyl-sn-glycerol-3-phosphate acyltransferase converts LPA into phosphatidic acid (PA or 1,2-diacyl-sn-glycerol 3-phosphate) by esterifying an acyl-group to the sn-2 position of the glycerol backbone. PA is then transferred to the inner mitochondrial membrane to continue cardiolipin synthesis. Fourth, magnesium-dependent phosphatidate cytidylyltransferase catalyzes the conversion of PA into CDP-diacylglycerol. Fifth, CDP-diacylglycerol--glycerol-3-phosphate 3-phosphatidyltransferase synthesizes phosphatidylglycerophosphate (PGP). Sixth, phosphatidylglycerophosphatase and protein-tyrosine phosphatase dephosphorylates PGP to form phosphatidylglycerol (PG). Last, cardiolipin synthase catalyzes the synthesis of cardiolipin by transferring a phosphatidyl group from a second CDP-diacylglycerol to PG. It requires a divalent metal cation cofactor.

## Reactions and transport
1. NADH + Dihydroxyacetone phosphate + Hydrogen Ion => NAD + Glycerol 3-phosphate; catalysed by Glycerol-3-phosphate dehydrogenase [NAD(+)], cytoplasmic (Gpdh)
2. Palmityl-CoA + Glycerol 3-phosphate => Coenzyme A + LPA(16:0/0:0); catalysed by BcDNA.GH07066 (mino)
3. Palmityl-CoA + LPA(16:0/0:0) => Coenzyme A + PA(16:0/16:0); catalysed by 1-acyl-sn-glycerol-3-phosphate acyltransferase (Agpat1)
4. Transport: PA(16:0/16:0) [Mitochondrial Outer Membrane] => PA(16:0/16:0) [Mitochondrial Inner Membrane]
5. Cytidine triphosphate + PA(16:0/16:0) => Pyrophosphate + CDP-DG(16:0/16:0); catalysed by Phosphatidate cytidylyltransferase (CdsA-RA); EC 2.7.7.41
6. Glycerol 3-phosphate + CDP-DG(16:0/16:0) => Cytidine monophosphate + PGP(16:0/16:0); catalysed by CDP-diacylglycerol--glycerol-3-phosphate 3-phosphatidyltransferase (PL D); EC 2.7.8.5
7. Water + PGP(16:0/16:0) => PG(16:0/16:0) + Phosphate; catalysed by Phosphatidylglycerophosphatase and protein-tyrosine phosphatase 1 (PTPMT1)
8. PG(16:0/16:0) + CDP-DG(20:4(5Z,8Z,11Z,14Z)/20:4(5Z,8Z,11Z,14Z)) => Cytidine monophosphate + CL(16:0/16:0/20:4(5Z,8Z,11Z,14Z)/20:4(5Z,8Z,11Z,14Z)); catalysed by Probable cardiolipin synthase (CMP-forming) (CLS)

## Linked pathways
Glycolysis via Dihydroxyacetone phosphate

## Proteins
Phosphatidate cytidylyltransferase (CdsA-RA, B6IDT4); BcDNA.GH07066 (mino, Q9Y137); 1-acyl-sn-glycerol-3-phosphate acyltransferase (Agpat1, Q9VYJ4); Glycerol-3-phosphate dehydrogenase [NAD(+)], cytoplasmic (Gpdh, Q9VML0); CDP-diacylglycerol--glycerol-3-phosphate 3-phosphatidyltransferase (PL D, Q9VE36); Phosphatidylglycerophosphatase and protein-tyrosine phosphatase 1 (PTPMT1, Q9VCI6); Probable cardiolipin synthase (CMP-forming) (CLS, Q9VBN4)

## Metabolites
CDP-DG(16:0/16:0); CDP-DG(20:4(5Z,8Z,11Z,14Z)/20:4(5Z,8Z,11Z,14Z)); CL(16:0/16:0/20:4(5Z,8Z,11Z,14Z)/20:4(5Z,8Z,11Z,14Z)); Coenzyme A; Cytidine monophosphate; Cytidine triphosphate; Dihydroxyacetone phosphate; Glycerol 3-phosphate; Hydrogen Ion; LPA(16:0/0:0); NAD; NADH; PA(16:0/16:0); PG(16:0/16:0); PGP(16:0/16:0); Palmityl-CoA; Phosphate; Pyrophosphate; Water

## References
PMID 21676256, PMID 22409430, PMID 21985965, PMID 10731132, PMID 12537568, PMID 12537572